A KEGG organism pathway
Organism: Methanonatronarchaeum sp. AMET6-2 (Prokaryotes > Archaea > Methanobacteriota > Methanonatronarchaeum)
Genes are placed on KEGG's reference pathway by orthology. The organism may not use every step.

[Genes]
  MU439_01170: protoheme IX farnesyltransferase [K02257; EC 2.5.1.141]
  MU439_02185: V-type ATP synthase subunit A [K02117; EC 7.1.2.2, 7.2.2.1]
  MU439_02190: V-type ATP synthase subunit B [K02118]
  MU439_02175: V-type ATPase subunit [K02119]
  MU439_02195: V-type ATP synthase subunit D [K02120]
  MU439_02135: V-type ATP synthase subunit E family protein [K02121]
  MU439_02180: hypothetical protein [K02122]
  MU439_02130: hypothetical protein [K02107]
  MU439_02140: V-type ATP synthase subunit I [K02123]
  MU439_02145: ATP synthase subunit C [K02124]
  MU439_02625: manganese-dependent inorganic pyrophosphatase [K15986; EC 3.6.1.1]

This pathway is Oxidative phosphorylation - Methanonatronarchaeum sp. AMET6-2.
KEGG pathway meam00190
Class: Metabolism > Energy metabolism

[Modules complete in this genome]
  V/A-type ATPase, prokaryotes (M00159)
